Arginine and proline metabolism in Yarrowia lipolytica
Subsystem of v4.1.2 (Halion1/dFBA-Y.lipo), a genome-scale metabolic model of Yarrowia lipolytica. It holds 33 reactions and 19 genes.

1. adenosylmethionine decarboxylase, EC 4.1.1.50
   H+ + S-adenosyl-L-methionine → carbon dioxide + S-adenosylmethioninamine  (cytoplasm)
   Genes: YALI0E20361g
   Evidence: PMID 3087344
   KEGG R00178
   Note: Reaction included due to orthology with S. cerevisiae gene, added by getModelFromHomology

2. spermidine synthase, EC 2.5.1.16
   putrescine + S-adenosylmethioninamine → 5'-S-methyl-5'-thioadenosine + H+ + spermidine  (cytoplasm)
   Genes: YALI0E04763g or YALI0E33143g
   KEGG R01920

3. spermine synthase, EC 2.5.1.22
   S-adenosylmethioninamine + spermidine → 5'-S-methyl-5'-thioadenosine + H+ + spermine  (cytoplasm)
   Genes: YALI0E04763g or YALI0E33143g
   KEGG R02869

4. poylamine oxidase, EC 1.5.3.17
   H2O + oxygen + spermine → hydrogen peroxide + spermidine + 3-aminopropanal  (cytoplasm)
   Genes: YALI0B23430g
   Evidence: PMID 12670477
   Note: Reaction curated in iYali4.0

5. aldehyde dehydrogenase (acetylaldehyde, NAD), EC 1.2.1.5
   acetaldehyde + H2O + NAD → acetate + 2 H+ + NADH  (mitochondrion)
   Genes: YALI0C03025g or YALI0D07942g or YALI0E00264g or YALI0F04444g
   Evidence: PMID 15256563
   KEGG R00710
   Note: Reaction included due to orthology with S. cerevisiae gene, added by getModelFromHomology

6. aldehyde dehydrogenase (acetylaldehyde, NADP), EC 1.2.1.5
   acetaldehyde + H2O + NADP(+) → acetate + 2 H+ + NADPH  (mitochondrion)
   Genes: YALI0C03025g or YALI0D07942g or YALI0E00264g or YALI0F04444g
   Evidence: PMID 15256563
   KEGG R00711
   Note: Reaction included due to orthology with S. cerevisiae gene, added by getModelFromHomology

7. aldehyde dehydrogenase (indole-3-acetaldehyde, NAD), EC 1.2.1.5
   H2O + indol-3-ylacetaldehyde + NAD → 2 H+ + indole-3-acetate + NADH  (mitochondrion)
   Genes: YALI0C03025g or YALI0D07942g or YALI0E00264g or YALI0F04444g
   KEGG R02678
   Note: Reaction included due to orthology with S. cerevisiae gene, added by getModelFromHomology

8. aldehyde dehydrogenase (indole-3-acetaldehyde, NADP), EC 1.2.1.5
   H2O + indol-3-ylacetaldehyde + NADP(+) → 2 H+ + indole-3-acetate + NADPH  (mitochondrion)
   Genes: YALI0C03025g or YALI0D07942g or YALI0E00264g or YALI0F04444g
   Evidence: PMID 9675847
   Note: Reaction included due to orthology with S. cerevisiae gene, added by getModelFromHomology

9. Aminobutyraldehyde dehydrogenase, EC 1.2.1.5
   4-aminobutanal + H2O + NAD → gamma-aminobutyrate + 2 H+ + NADH  (mitochondrion)
   Genes: YALI0C03025g or YALI0D07942g or YALI0E00264g or YALI0F04444g
   KEGG R02549

10. arginase, EC 3.5.3.1
   H2O + L-arginine → ornithine + urea  (cytoplasm)
   Genes: YALI0E07535g
   Note: Reaction included due to orthology and bidirectional BLAST with S. cerevisiae gene, added by getModelFromHomology

11. ornithine decarboxylase, EC 4.1.1.17
   H+ + ornithine → carbon dioxide + putrescine  (cytoplasm)
   Genes: YALI0B11330g
   Note: Reaction included due to bidirectional BLAST with S. cerevisiae gene, added by getModelFromHomology

12. ornithine transaminase, EC 2.6.1.13
   2-oxoglutarate + ornithine → L-glutamate + L-glutamic 5-semialdehyde  (cytoplasm)
   Genes: YALI0C04433g
   Note: Reaction included due to orthology and bidirectional BLAST with S. cerevisiae gene, added by getModelFromHomology

13. aspartate transaminase, EC 2.6.1.1
   2-oxoglutarate + L-aspartate ⇌ L-glutamate + oxaloacetate  (cytoplasm)
   Genes: YALI0B02178g or YALI0F29337g
   Evidence: PMID 1859361
   KEGG R00355
   Note: Reaction included due to bidirectional BLAST with S. cerevisiae gene, added by getModelFromHomology

14. glutamate 5-kinase, EC 2.7.2.11
   ATP + L-glutamate → ADP + L-gamma-glutamyl phosphate  (cytoplasm)
   Genes: YALI0A19206g
   KEGG R00239
   Note: Reaction included due to orthology and bidirectional BLAST with S. cerevisiae gene, added by getModelFromHomology

15. glutamate-5-semialdehyde dehydrogenase, EC 1.2.1.41
   H+ + L-gamma-glutamyl phosphate + NADPH → L-glutamic 5-semialdehyde + NADP(+) + phosphate  (cytoplasm)
   Genes: YALI0E30481g
   KEGG R03313
   Note: Reaction included due to orthology and bidirectional BLAST with S. cerevisiae gene, added by getModelFromHomology

16. L-Glutamate 5-semialdehyde:NAD+ oxidoreductase, EC 1.5.1.12
   H2O + L-glutamic 5-semialdehyde + NAD ⇌ H+ + L-glutamate + NADH  (cytoplasm)
   Genes: YALI0B09647g
   Note: Reaction included from KEGG

17. aldehyde dehydrogenase (acetaldehyde, NADP), EC 1.2.1.4
   acetaldehyde + H2O + NADP(+) → acetate + 2 H+ + NADPH  (cytoplasm)
   Genes: YALI0C03025g or YALI0D07942g or YALI0E00264g or YALI0F04444g
   Evidence: PMID 15256563
   KEGG R00711
   Note: Reaction included due to orthology with S. cerevisiae gene, added by getModelFromHomology

18. aldehyde dehydrogenase (indole-3-acetaldehyde, NADP), EC 1.2.1.4
   H2O + indol-3-ylacetaldehyde + NADP(+) → 2 H+ + indole-3-acetate + NADPH  (cytoplasm)
   Genes: YALI0C03025g or YALI0D07942g or YALI0E00264g or YALI0F04444g
   Note: Reaction included due to orthology with S. cerevisiae gene, added by getModelFromHomology

19. cytosine deaminase, EC 3.5.4.1
   cytosine + H+ + H2O → ammonium + uracil  (cytoplasm)
   Genes: YALI0F22517g
   Note: Reaction included due to orthology with S. cerevisiae gene, added by getModelFromHomology

20. L-1-pyrroline-3-hydroxy-5-carboxylate dehydrogenase, EC 1.2.1.88
   1-pyrroline-3-hydroxy-5-carboxylic acid + 2 H2O + NAD ⇌ erythro-4-hydroxy-L-glutamic acid + H+ + NADH  (mitochondrion)
   Genes: YALI0B09647g
   KEGG R04444
   Note: Reaction included due to orthology and bidirectional BLAST with S. cerevisiae gene, added by getModelFromHomology

21. L-4-hydroxyglutamate semialdehyde dehydrogenase, EC 1.2.1.88
   H2O + L-4-hydroxyglutamic semialdehyde + NAD ⇌ erythro-4-hydroxy-L-glutamic acid + 2 H+ + NADH  (mitochondrion)
   Genes: YALI0B09647g
   KEGG R05051
   Note: Reaction included due to orthology and bidirectional BLAST with S. cerevisiae gene, added by getModelFromHomology

22. L-erythro-4-hydroxyglutamate:2-oxoglutarate aminotransferase, EC 2.6.1.1
   2-oxoglutarate + erythro-4-hydroxy-L-glutamic acid → L-glutamate + 4-hydroxy-2-oxoglutarate  (mitochondrion)
   Genes: YALI0B02178g or YALI0F29337g
   Note: Reaction included due to orthology with S. cerevisiae gene

23. 1-pyrroline-5-carboxylate dehydrogenase, EC 1.2.1.88
   1-pyrroline-5-carboxylate + 2 H2O + NAD ⇌ H+ + L-glutamate + NADH  (mitochondrion)
   Genes: YALI0B09647g
   Evidence: PMID 387737
   Note: Reaction included due to orthology and bidirectional BLAST with S. cerevisiae gene, added by getModelFromHomology

24. aspartate transaminase, EC 2.6.1.1
   L-glutamate + oxaloacetate → 2-oxoglutarate + L-aspartate  (mitochondrion)
   Genes: YALI0B02178g or YALI0F29337g
   Evidence: PMID 1482685
   KEGG R00355
   Note: Reaction included due to orthology with S. cerevisiae gene

25. L-erythro-4-hydroxyglutamate:2-oxoglutarate aminotransferase, EC 2.6.1.1
   2-oxoglutarate + erythro-4-hydroxy-L-glutamic acid → L-glutamate + 4-hydroxy-2-oxoglutarate  (cytoplasm)
   Genes: YALI0B02178g or YALI0F29337g
   Note: Reaction included due to bidirectional BLAST with S. cerevisiae gene, added by getModelFromHomology

26. L-hydroxyproline reductase (NADP), EC 1.5.1.2
   1-pyrroline-3-hydroxy-5-carboxylic acid + 2 H+ + NADPH → L-proline + NADP(+)  (cytoplasm)
   Genes: YALI0B14399g
   KEGG R03293
   Note: Reaction included due to orthology with S. cerevisiae gene, added by getModelFromHomology

27. poylamine oxidase, EC 1.5.3.17
   H2O + oxygen + N(1)-acetylspermine → hydrogen peroxide + 3-aminopropanal + N(1)-acetylspermidine  (cytoplasm)
   Genes: YALI0B23430g
   Evidence: PMID 12670477
   Note: Reaction curated in iYali4.0

28. polyamine oxidase, EC 1.5.3.17
   H2O + oxygen + N(1)-acetylspermidine → hydrogen peroxide + 3-aminopropanal + N-acetylputrescine  (cytoplasm)
   Genes: YALI0B23430g
   Evidence: PMID 12670477
   Note: Reaction curated in iYali4.0

29. proline oxidase (NAD), EC 1.5.5.2
   FAD + L-proline → 1-pyrroline-5-carboxylate + FADH2  (mitochondrion)
   Genes: YALI0B09625g
   Note: Reaction included due to orthology with S. cerevisiae gene, added by getModelFromHomology

30. pyrroline-5-carboxylate reductase, EC 1.5.1.2
   1-pyrroline-5-carboxylate + 2 H+ + NADPH → L-proline + NADP(+)  (cytoplasm)
   Genes: YALI0B14399g
   Note: Reaction included due to orthology with S. cerevisiae gene, added by getModelFromHomology

31. aspartate transaminase, EC 2.6.1.1
   2-oxoglutarate + L-aspartate ⇌ L-glutamate + oxaloacetate  (peroxisome)
   Genes: YALI0B02178g or YALI0F29337g
   Evidence: PMID 9288922
   KEGG R00355
   Note: Reaction included due to bidirectional BLAST with S. cerevisiae gene, added by getModelFromHomology

32. tyrosine transaminase, EC 2.6.1.1
   3-(4-hydroxyphenyl)pyruvate + L-glutamate → 2-oxoglutarate + L-tyrosine  (peroxisome)
   Genes: YALI0B02178g or YALI0F29337g
   KEGG R00734
   Note: Reaction included due to bidirectional BLAST with S. cerevisiae gene, added by getModelFromHomology

33. L-erythro-4-hydroxyglutamate:2-oxoglutarate aminotransferase, EC 2.6.1.1
   2-oxoglutarate + erythro-4-hydroxy-L-glutamic acid → 4-hydroxy-2-oxoglutarate + L-glutamate  (peroxisome)
   Genes: YALI0B02178g or YALI0F29337g
   Note: Reaction included due to bidirectional BLAST with S. cerevisiae gene, added by getModelFromHomology